One subsystem of AGORA2 Salmonella enterica subsp enterica serovar Javiana str CFSAN001992, a genome-scale metabolic model of Salmonella enterica subsp enterica serovar Javiana str CFSAN001992, version 2.01: 21 reactions and 20 genes.

- S-Adenosyl-L-methionine + zymosterol <-> S-Adenosyl-L-homocysteine + Fecosterol + H+ in the cytosol. S-Adenosyl-L-methionine:zymosterol C-methyltransferase, encoded by WP_000816247.1 or SEEJ0720_RS30775.
- S-Adenosyl-L-methionine + Cycloartenol <-> 24-Methylenecycloartanol + S-Adenosyl-L-homocysteine + H+ in the cytosol. S-Adenosyl-L-methionine: Cycloartenol Methyltransferase, encoded by SEEJ0720_RS30775 or WP_000816247.1.
- Protein N6,N6-dimethyl-L-lysine + S-Adenosyl-L-methionine <-> Protein N6,N6,N6-trimethyl-L-lysine + S-Adenosyl-L-homocysteine in the cytosol. S-Adenosyl-L-methionine:cytochrome-c-L-lysine N6-methyltransferase, encoded by SEEJ0720_RS26780.
- S-Adenosyl-L-methionine + Calmodulin L-lysine <-> S-Adenosyl-L-homocysteine + Calmodulin N6-methyl-L-lysine + H+ in the cytosol. S-Adenosyl-L-methionine:calmodulin-L-lysine N6-methyltransferase, encoded by SEEJ0720_RS26780.
- 16-Methoxy-2,3-dihydro-3-hydroxytabersonine + S-Adenosyl-L-methionine <-> S-Adenosyl-L-homocysteine + Deacetoxyvindoline + H+ in the cytosol. S-adenosyl-L-methionine:16-methoxy-2,3-dihydro-3-hydroxytabersonine N-methyltransferase, encoded by SEEJ0720_RS28475 or WP_000043006.1.
- S-Adenosyl-L-methionine + Apigenin <-> Acacetin + S-Adenosyl-L-homocysteine + H+ in the cytosol. S-Adenosyl-L-methionine:5,7,4-trihydroxyflavone 4-O-methyltransferase, encoded by WP_000098879.1 or SEEJ0720_RS33800.
- Caffeoyl-CoA + Pelargonidin 3,5-di-beta-D-glucoside <-> CoA + H+ + Pelargonidin 3-glucoside 5-caffeoylglucoside in the cytosol. hydroxycinnamoyl-CoA:anthocyanidin 3,5-diglucoside 5-O-glucoside-6-O-hydroxycinnamoyltransferase, encoded by SEEJ0720_RS27010.
- Caffeoyl-CoA + Delphinidin 3,5-diglucoside <-> CoA + Delphinidin 3-glucoside 5-caffoyl-glucoside + H+ in the cytosol. hydroxycinnamoyl-CoA:anthocyanidin 3,5-diglucoside 5-O-glucoside-6-O-hydroxycinnamoyltransferase, encoded by SEEJ0720_RS27010.
- 4-coumaroyl-CoA(4-) + Pelargonidin 3,5-di-beta-D-glucoside <-> Pelargonidin 3-O-beta-D-glucoside 5-O-(6-coumaroyl-beta-D-glucoside) + CoA in the cytosol. hydroxycinnamoyl-CoA:anthocyanidin 3,5-diglucoside 5-O-glucoside-6-O-hydroxycinnamoyltransferase, encoded by SEEJ0720_RS27010.
- 4-coumaroyl-CoA(4-) + Delphinidin 3,5-diglucoside <-> Delphinidin 3-O-beta-D-glucoside 5-O-(6-coumaroyl-beta-D-glucoside) + CoA in the cytosol. hydroxycinnamoyl-CoA:anthocyanidin 3,5-diglucoside 5-O-glucoside-6-O-hydroxycinnamoyltransferase, encoded by SEEJ0720_RS27010.
- Caffeoyl-CoA + Cyanin <-> Cyanidin 3-glucoside 5-caffeoylglucoside + CoA + H+ in the cytosol. hydroxycinnamoyl-CoA:anthocyanidin 3,5-diglucoside 5-O-glucoside-6-O-hydroxycinnamoyltransferase, encoded by SEEJ0720_RS27010.
- 4-coumaroyl-CoA(4-) + Cyanin <-> Cyanidin 3-O-beta-D-glucoside 5-O-(6-coumaroyl-beta-D-glucoside) + CoA in the cytosol. hydroxycinnamoyl-CoA:anthocyanidin 3,5-diglucoside 5-O-glucoside-6-O-hydroxycinnamoyltransferase, encoded by SEEJ0720_RS27010.
- Kievitone hydrate <-> H2O + Kievitone in the cytosol. Kievitone-hydrate hydro-lyase, encoded by SEEJ0720_RS36090.
- 4-Methylumbelliferyl acetate + H2O <-> Acetate + H+ + Hymecromone in the cytosol. 4-Methylumbelliferyl-acetate acylhydrolase, encoded by SEEJ0720_RS45745 or WP_001529070.1.
- anthranilate + Malonyl-CoA <-> CoA + N-Malonylanthranilate in the cytosol. Malonyl-CoA:anthranilate N-malonyltransferase, encoded by SEEJ0720_RS26095 or WP_001186676.1.
- NAD+ + (R)-Mandelate <-> Benzoylformate + H+ + NADH in the cytosol. (R)-mandelate:NAD+ 2-oxidoreductase, encoded by WP_015406251.1 or SEEJ0720_RS36580 or WP_001289141.1.
- O2 + Quercetin <-> 2-Protocatechoylphloroglucinolcarboxylate + carbon monoxide in the cytosol. quercetin:oxygen 2,3-oxidoreductase (decyclizing), encoded by WP_000639789.1 or WP_000809969.1.
- H2O + NAD+ + (R)-(+)-Citronellal <-> Citronellate + 2 H+ + NADH in the cytosol. (R)-(+)-Citronellal:NAD+ Oxidoreductase, encoded by SEEJ0720_RS36580 or WP_015406251.1 or WP_001289141.1.
- H2O + NAD+ + (S)-3,7-Dimethyloct-6-enal <-> Citronellate + 2 H+ + NADH in the cytosol. (S)-(-)-Citronellal:NAD+ Oxidoreductase, encoded by SEEJ0720_RS36580 or WP_015406251.1 or WP_001289141.1.
- Violaxanthin <-> Neoxanthin in the cytosol. violaxanthin-neoxanthin isomerase (epoxide-opening), encoded by SEEJ0720_RS34425 or SEEJ0720_RS25330.
- 9-cis-Neoxanthin <-> 9-cis-Violaxanthin in the cytosol. violaxanthin-neoxanthin isomerase (epoxide-opening), encoded by SEEJ0720_RS25330 or SEEJ0720_RS34425.

Genes: WP_000816247.1, SEEJ0720_RS30775, SEEJ0720_RS26780, SEEJ0720_RS27010, SEEJ0720_RS36090, SEEJ0720_RS45745, WP_001529070.1, SEEJ0720_RS26095, WP_001186676.1, SEEJ0720_RS28475, WP_000043006.1, WP_015406251.1, SEEJ0720_RS36580, WP_001289141.1, WP_000639789.1, WP_000809969.1, WP_000098879.1, SEEJ0720_RS33800, SEEJ0720_RS34425, SEEJ0720_RS25330

Subsystem: Flavonoid, isoflavonoid, and polyphenol metabolism